Gut microbiome atlas model msp_0005: Steroid biosynthesis
Organism: Escherichia coli (metagenomic species pangenome msp_0005)
4 reactions.
The model file names no subsystems; reactions are grouped by the subsystem or pathway that their identifiers have in BiGG, VMH, KEGG or MetaCyc, so a group may be only a fragment of its pathway.

1. S-Adenosyl-L-methionine:zymosterol C-methyltransferase (rxn03063), EC 2.1.1.41
   S-Adenosyl-L-methionine + Zymosterol → S-Adenosyl-homocysteine + H+ + Fecosterol  (cytosol)

2. S-adenosyl-L-methionine:24-methylenelophenol C-methyltransferase (rxn04028), EC 2.1.1.143
   S-Adenosyl-L-methionine + 24-Methylene lophenol → S-Adenosyl-homocysteine + H+ + 24-Ethylidene lophenol  (cytosol)

3. rxn07312, EC 2.1.1.41
   S-Adenosyl-L-methionine + Cycloartenol → S-Adenosyl-homocysteine + H+ + 24-Methylenecycloartanol  (cytosol)

4. rxn07325, EC 1.1.1.170
   NADP + 4alpha-Methylzymosterol-4-carboxylate ⇌ NADPH + CO2 + 3-Keto-4-methylzymosterol  (cytosol)